AGORA2 Cutibacterium acnes HL002PA2: Xenobiotics metabolism
Organism: Cutibacterium acnes HL002PA2
39 reactions and 28 genes.

reaction | equation | compartment | EC | gene rule | PMID
alcophosphamide:NAD+ oxidoreductase | Aldophosphamide + proton + Nicotinamide adenine dinucleotide - reduced <=> Alcophosphamide + Nicotinamide adenine dinucleotide | cytosol | - | HMPREF9614_RS02440 or HMPREF9614_RS05790 or WP_002546203.1 or HMPREF9614_RS09395 or WP_002515577.1 or HMPREF9614_RS08280 | -
auraviketone lyase (decyclizing) | Nogalonic acid methyl ester <=> Auraviketone | cytosol | - | WP_032500179.1 | -
2-carboxybenzaldehyde dehydrogenase | Water + Nicotinamide adenine dinucleotide + o-Formylbenzoic acid <=> 2 proton + Nicotinamide adenine dinucleotide - reduced + Phthalate | cytosol | - | WP_011183651.1 or HMPREF9614_RS06850 | -
2-Hydroxy-6-oxo-6-(2-carboxyphenyl)-hexa-2,4-dienoate hydrolase | 2-Hydroxy-6-oxo-6-(2-carboxyphenyl)-hexa-2,4-dienoate + Water <=> proton + 2-Oxopent-4-enoate + Phthalate | cytosol | - | HMPREF9614_RS06395 | -
2-Hydroxy-6-oxo-(2-aminophenyl)-hexa-2,4-dienoate benzoylhydrolase | 2-Hydroxy-6-oxo-(2-aminophenyl)-hexa-2,4-dienoate + Water <=> anthranilate + proton + 2-Oxopent-4-enoate | cytosol | - | HMPREF9614_RS06395 | -
2-Hydroxy-6-oxo-octa-2,4-dienoate acylhydrolase | 2-Hydroxy-6-oxo-octa-2,4-dienoate + Water <=> proton + 2-Oxopent-4-enoate + Propionate | cytosol | - | HMPREF9614_RS06395 | -
cis-1,2-dihydronaphthalene-1,2-diol:NAD+ 1,2-oxidoreductase | cis-1,2-Dihydroxy-1,2-dihydro-8-methylnaphthalene + Nicotinamide adenine dinucleotide <=> 1,2-Dihydroxy-8-methylnaphthalene + proton + Nicotinamide adenine dinucleotide - reduced | cytosol | - | WP_002516954.1 | -
Acetyl-CoA:chloramphenicol O3-acetyltransferase | Acetyl-CoA + Chloramphenicol <=> Chloramphenicol 3-acetate + Coenzyme A | cytosol | - | HMPREF9614_RS03150 | -
cis-1,2-dihydronaphthalene-1,2-diol:NAD+ 1,2-oxidoreductase | cis-1,2-Dihydroxy-1,2-dihydro-7-hydroxymethylnaphthalene + Nicotinamide adenine dinucleotide <=> 1,2-Dihydroxy-7-hydroxymethylnaphthalene + proton + Nicotinamide adenine dinucleotide - reduced | cytosol | - | WP_002516954.1 | -
cis-1,2-dihydronaphthalene-1,2-diol:NAD+ 1,2-oxidoreductase | cis-1,2-Dihydronaphthalene-1,2-diol + Nicotinamide adenine dinucleotide <=> Naphthalene-1,2-Diol + proton + Nicotinamide adenine dinucleotide - reduced | cytosol | - | WP_002516954.1 | -
cis-3-Chloro-2-propene-1-ol:NAD+ oxidoreductase | cis-3-Chloro-2-propene-1-ol + Nicotinamide adenine dinucleotide <=> cis-3-Chloroallyl aldehyde + proton + Nicotinamide adenine dinucleotide - reduced | cytosol | - | HMPREF9614_RS09395 or WP_002546203.1 or HMPREF9614_RS05790 or WP_002515577.1 or HMPREF9614_RS08280 or HMPREF9614_RS02440 | -
Cyromazine hydrolase | Cyclopropylmelamine + Water + proton <=> N-Cyclopropylammeline + Ammonium | cytosol | - | HMPREF9614_RS10935 | -
N-Cyclopropylammeline Hydrolase | N-Cyclopropylammeline + Water + proton <=> N-Cyclopropylammelide + Ammonium | cytosol | - | HMPREF9614_RS10935 | -
N-Cyclopropylammelide Hydrolase | N-Cyclopropylammelide + Water + proton <=> Cyanuric acid + Cyclopropylamine | cytosol | - | HMPREF9614_RS10935 | -
Dichloromethane chloride-lyase (chloride-hydrolysing) | Dichloromethane + Water <=> 2 Hydrochloric Acid + formaldehyde | cytosol | - | HMPREF9614_RS07455 | -
formaldehyde:NAD+ oxidoreductase (mycothiol-formylating) | formaldehyde + Mycothiol + Nicotinamide adenine dinucleotide <=> proton + Nicotinamide adenine dinucleotide - reduced + S-Formylmycothiol | cytosol | - | HMPREF9614_RS06850 or WP_011183651.1 | -
5-deoxy-5-fluorocytidine aminohydrolase | 5-Deoxy-5-fluorocytidine + Water + proton <=> 5-Deoxy-5-fluorouridine + Ammonium | cytosol | - | HMPREF9614_RS04880 | -
2,6-dioxo-6-phenylhexanoate:NADP+ delta2-oxidoreductase | 2,6-Dioxo-6-phenylhexanoate + Nicotinamide adenine dinucleotide phosphate <=> 2,6-Dioxo-6-phenylhexa-3-enoate + proton + Nicotinamide adenine dinucleotide phosphate - reduced | cytosol | - | HMPREF9614_RS03090 | -
5-fluorouridine monophosphate:diphosphate phospho-alpha-D-ribosyl-transferase | 5-Fluorouracil + proton + 5-Phospho-alpha-D-ribose 1-diphosphate <=> 5-Fluorouridine monophosphate + Diphosphate | cytosol | - | HMPREF9614_RS11040 or WP_002540464.1 or WP_002519427.1 | -
ATP:guanidinoethyyl-methyl-phosphate phosphotransferase | ATP + Guanidinoethyl methyl phosphate <=> ADP + proton + N-Phosphoguanidinoethyl methyl phosphate | cytosol | - | HMPREF9614_RS06740 | -
3-(hydroxyamino)phenol hydroxymutase | 3-Hydroxyaminophenol <=> Aminohydroquinone | cytosol | - | WP_002515787.1 | -
Trichloroethanol:NAD+ Oxidoreductase | Chloral Hydrate + proton + Nicotinamide adenine dinucleotide - reduced => Trichloroethanol + Water + Nicotinamide adenine dinucleotide | cytosol | 1.1.1.1 | HMPREF9614_RS08280 or WP_002515577.1 or WP_002546203.1 or HMPREF9614_RS05790 or HMPREF9614_RS09395 or HMPREF9614_RS02440 | -
4-Hydroxymethylsalicylaldehyde: NAD+ Oxidoreductase | 2-Hydroxy-4-hydroxymethyl-benzaldehyde + Water + Nicotinamide adenine dinucleotide <=> 4-Hydroxymethylsalicylate + 2 proton + Nicotinamide adenine dinucleotide - reduced | cytosol | - | HMPREF9614_RS06850 or WP_011183651.1 | -
1-Hydroxy-2-naphthaldehyde: NAD+ Oxidoreductase | 1-Hydroxy-2-naphthaldehyde + Water + Nicotinamide adenine dinucleotide <=> 1-Hydroxy-2-naphthoate + 2 proton + Nicotinamide adenine dinucleotide - reduced | cytosol | - | HMPREF9614_RS06850 or WP_011183651.1 | -
4-hydroxy-5-phenyltetrahydro-1,3-oxazin-2-one:NAD+ oxidoreductase | 4-Hydroxy-5-phenyltetrahydro-1,3-oxazin-2-one + Nicotinamide adenine dinucleotide <=> 5-Phenyl-1,3-oxazinane-2,4-dione + proton + Nicotinamide adenine dinucleotide - reduced | cytosol | - | HMPREF9614_RS02440 or WP_002546203.1 or HMPREF9614_RS05790 or HMPREF9614_RS09395 or WP_002515577.1 or HMPREF9614_RS08280 | -
4-Isopropenyl-2-oxy-cyclohexanecarboxyl-CoA Hydrolase | 4-Isopropenyl-2-ketocyclohexane-1-carboxyl-CoA + Water <=> 3-Isopropenylpimelyl-CoA + proton | cytosol | - | HMPREF9614_RS06395 | -
methyl aklanonate cyclase | Aklanonic acid methyl ester + proton <=> Aklaviketone | cytosol | - | WP_032500179.1 | -
ATP:5-methyldeoxycytidine-5-phosphate phosphotransferase | ATP + Deoxy-5-methylcytidylate <=> 5-Methyldeoxycytidine diphosphate + ADP | cytosol | - | WP_002519292.1 | -
3-Methylsalicylaldehyde: NAD+ Oxidoreductase | Water + 2-Hydroxy-3-methylbenzaldehyde + Nicotinamide adenine dinucleotide <=> 3-Methylsalicylate + 2 proton + Nicotinamide adenine dinucleotide - reduced | cytosol | - | HMPREF9614_RS06850 or WP_011183651.1 | -
1-Naphthaldehyde: NAD+ Oxidoreductase | 1-Naphthaldehyde + Water + Nicotinamide adenine dinucleotide <=> alpha-Naphthoic acid + 2 proton + Nicotinamide adenine dinucleotide - reduced | cytosol | - | HMPREF9614_RS06850 or WP_011183651.1 | -
2-Naphthaldehyde: NAD+ Oxidoreductase | 2-Naphthaldehyde + Water + Nicotinamide adenine dinucleotide <=> beta-Naphthoic acid + 2 proton + Nicotinamide adenine dinucleotide - reduced | cytosol | - | WP_011183651.1 or HMPREF9614_RS06850 | -
6-oxocyclohex-1-ene-1-carbonyl-CoA hydrolase (decyclizing) | 6-Ketoxycyclohex-1-ene-1-carboxyl-CoA + 2 Water <=> 3-Hydroxypimelyl-CoA + proton | cytosol | - | HMPREF9614_RS06395 | -
6-Oxo-2-hydroxy-7-(4-chlorophenyl)-3,8,8-trichloroocta-2E,4E,7E-trienoate hydrolase | 6-Oxo-2-hydroxy-7-(4-chlorophenyl)-3,8,8-trichloroocta-2E,4E,7E- trienoate + Water <=> 2-(4-Chlorophenyl)-3,3-dichloropropenoate + proton + 2-Hydroxy-3-chloropenta-2,4-dienoate | cytosol | - | HMPREF9614_RS06395 | -
Pentanamide amidohydrolase | Water + Pentanamide <=> Valeric Acid + Ammonium | cytosol | - | WP_002517224.1 or WP_002517154.1 | -
2-phenyl-1,3-propanediol monocarbamate:NAD+ oxidoreductase | 2-Phenyl-1,3-propanediol monocarbamate + Nicotinamide adenine dinucleotide <=> 3-Carbamoyl-2-phenylpropionaldehyde + proton + Nicotinamide adenine dinucleotide - reduced | cytosol | - | HMPREF9614_RS08280 or WP_002515577.1 or HMPREF9614_RS09395 or HMPREF9614_RS05790 or WP_002546203.1 or HMPREF9614_RS02440 | -
Styrene-oxide isomerase | Styrene oxide <=> phenylacetaldehyde | cytosol | - | WP_002515075.1 | -
trans-3-Chloro-2-propene-1-ol:NAD+ oxidoreductase | Nicotinamide adenine dinucleotide + trans-3-Chloro-2-propene-1-ol <=> proton + Nicotinamide adenine dinucleotide - reduced + trans-3-Chloroallyl aldehyde | cytosol | - | HMPREF9614_RS02440 or HMPREF9614_RS09395 or WP_002546203.1 or HMPREF9614_RS05790 or HMPREF9614_RS08280 or WP_002515577.1 | -
6-thioinosine 5-monophosphate:NAD+ oxidoreductase | 6-Thioinosine 5-monophosphate + Water + Nicotinamide adenine dinucleotide <=> 6-Thioxanthine 5-monophosphate + proton + Nicotinamide adenine dinucleotide - reduced | cytosol | - | WP_002516050.1 | -
ATP:viomycin O-phosphotransferase | ATP + Viomycin <=> ADP + proton + O-Phosphoviomycin | cytosol | - | WP_002515033.1 or WP_002516137.1 | -